Cysteine Metabolism in Escherichia coli str. K-12 substr. MG1655
Subsystem of m9-EX_ac_e:3.33-deletion_CraContext_Model (extrevaro/e-merlin), a genome-scale metabolic model of Escherichia coli str. K-12 substr. MG1655. It holds 11 reactions and 22 genes.
The model file names no subsystems; reactions are grouped by the subsystem or pathway that their identifiers have in BiGG, VMH, KEGG or MetaCyc, so a group may be only a fragment of its pathway.

1. Alanyl aminopeptidase (cys-gly) (AMPTASECG), EC 3.4.11.1, 3.4.11.2, 3.4.11.23
   Cys Gly C5H10N2O3S + H2O => L-Cysteine + Glycine  (cytosol)
   Genes: pepD [b0237] or pepN [b0932] or pepB [b2523] or pepA [b4260]

2. Cysteine Desulfhydrase (CYSDS), EC 4.4.1.1, 4.4.1.28, 4.4.1.8
   L-Cysteine + H2O => Hydrogen sulfide + Ammonium + Pyruvate  (cytosol)
   Genes: metC [b3008] or tnaA [b3708]

3. Cysteine synthase (CYSS), EC 2.5.1.47, 2.5.1.65
   O-Acetyl-L-serine + Hydrogen sulfide => Acetate + L-Cysteine + H+  (cytosol)
   Genes: cysK [b2414] or cysM [b2421]

4. L-cysteine sulfinic acid desulfurase (CYSSADS), EC 4.1.1.12, 4.4.1.1
   3-Sulfino-L-alanine + 2 H+ => L-Alanine + Sulfur dioxide  (cytosol)
   Genes: csdA [b2810]

5. 3-mercaptopyruvate sulfurtransferase (MCPST), EC 2.8.1.2
   Hydrogen cyanide + Mercaptopyruvate => H+ + Thiocyanate + Pyruvate  (cytosol)
   Genes: sseA [b2521]

6. Sulfate adenyltransferase (SADT2), EC 2.7.7.4
   ATP C10H12N5O13P3 + GTP C10H12N5O14P3 + H2O + Sulfate => Adenosine 5'-phosphosulfate + GDP C10H12N5O11P2 + Phosphate + Diphosphate  (cytosol)
   Genes: cysN [b2751] and cysD [b2752]

7. Adenylyl-sulfate kinase (ADSK), EC 2.7.1.25
   Adenosine 5'-phosphosulfate + ATP C10H12N5O13P3 => ADP C10H12N5O10P2 + H+ + 3'-Phosphoadenylyl sulfate  (cytosol)
   Genes: cysC [b2750]

8. Phosphoadenylyl-sulfate reductase (glutaredoxin) (PAPSR2), EC 1.8.4.8
   Glutaredoxin (reduced) + 3'-Phosphoadenylyl sulfate => Glutaredoxin (oxidized) + 2 H+ + Adenosine 3',5'-bisphosphate + Sulfite  (cytosol)
   Genes: (grxA [b0849] and cysH [b2762]) or (grxB [b1064] and cysH [b2762]) or (grxD [b1654] and cysH [b2762]) or (cysH [b2762] and grxC [b3610])

9. 3',5'-bisphosphate nucleotidase (BPNT), EC 3.1.3.7, 3.1.3.97
   H2O + Adenosine 3',5'-bisphosphate => AMP C10H12N5O7P + Phosphate  (cytosol)
   Genes: cysQ [b4214]

10. Sulfite reductase (NADPH2) (SULR), EC 1.8.1.2
   5 H+ + 3 NADPH + Sulfite => 3 H2O + Hydrogen sulfide + 3 NADP+  (cytosol)
   Genes: cysI [b2763] and cysJ [b2764]

11. Serine O-acetyltransferase (SERAT), EC 2.3.1.30
   Acetyl-CoA + L-Serine <=> O-Acetyl-L-serine + CoA  (cytosol)
   Genes: cysE [b3607]

Genes: cysC, pepD, pepN, pepB, pepA, cysQ, metC, tnaA, cysK, cysM, csdA, sseA, grxA, cysH, grxB, grxD, grxC, cysN, cysD, cysE, cysI, cysJ